One subsystem of AGORA2 Escherichia coli P0298942 12, a genome-scale metabolic model of Escherichia coli P0298942 12, version 2.01: 11 reactions and 11 genes.

1. galactonate dehydratase, EC 4.2.1.6
   D-Galactonate → 2-Dehydro-3-deoxy-D-galactonate + H2O  (cytosol)
   Genes: ECP029894212_RS05405

2. 2-dehydro-3-deoxygalactonokinase, EC 2.7.1.58
   2-Dehydro-3-deoxy-D-galactonate + ATP → 2-Dehydro-3-deoxy-D-galactonate 6-phosphate + ADP + H+  (cytosol)
   Genes: ECP029894212_RS05395

3. 2-dehydro-3-deoxy-6-phosphogalactonate aldolase, EC 4.1.2.21
   2-Dehydro-3-deoxy-D-galactonate 6-phosphate ⇌ Glyceraldehyde 3-phosphate + Pyruvate  (cytosol)
   Genes: ECP029894212_RS05400

4. Tagatose-bisphosphate aldolase, EC 4.1.2.40
   D-Tagatose 1,6-biphosphate ⇌ Dihydroxyacetone phosphate + Glyceraldehyde 3-phosphate  (cytosol)
   Genes: ECP029894212_RS07900

5. Galactitol-1-phosphate dehydrogenase, EC 1.1.1.251
   Galactitol 1-phosphate + NAD+ ⇌ H+ + NADH + D-Tagatose 6-phosphate  (cytosol)
   Genes: ECP029894212_RS13330

6. b-galactosidase, EC 3.2.1.23
   H2O + Lactose → D-Galactose + D-glucose  (cytosol)
   Genes: ECP029894212_RS22000

7. Galactokinase, EC 2.7.1.6
   ATP + D-Galactose → ADP + D-galactopyranose 1-phosphate + H+  (cytosol)
   Genes: ECP029894212_RS19985

8. Galactose-1-Phosphate Uridylyltransferase, EC 2.7.7.10, 2.7.7.64
   D-galactopyranose 1-phosphate + H+ + UTP ⇌ Diphosphate + UDP-D-galactose(2-)  (cytosol)
   Genes: ECP029894212_RS19980

9. UDPglucose 4-Epimerase, EC 5.1.3.2
   UDPglucose ⇌ UDP-D-galactose(2-)  (cytosol)
   Genes: ECP029894212_RS19975

10. UDPglucose-Hexose-1-Phosphate Uridylyltransferase, EC 2.7.7.12
   D-galactopyranose 1-phosphate + UDPglucose ⇌ D-Glucose 1-phosphate + UDP-D-galactose(2-)  (cytosol)

11. UTP-Glucose-1-Phosphate Uridylyltransferase, EC 2.7.7.9
   D-Glucose 1-phosphate + H+ + UTP ⇌ Diphosphate + UDPglucose  (cytosol)
   Genes: ECP029894212_RS17595 or ECP029894212_RS13550

Genes: ECP029894212_RS05395, ECP029894212_RS05400, ECP029894212_RS05405, ECP029894212_RS19985, ECP029894212_RS19980, ECP029894212_RS17595, ECP029894212_RS13550, ECP029894212_RS13330, ECP029894212_RS22000, ECP029894212_RS07900, ECP029894212_RS19975

Subsystem: Galactose metabolism